A KEGG organism pathway
Organism: Gymnodraco acuticeps (Eukaryotes > Animals > Fishes > other Teleostei) (part 3 of 3)
Derived from the reference map by orthology, which does not show that the pathway is active here.

## Further reactions
* 2-Oxoadipate <=> Glutaryl-CoA. 2-Oxoadipate + CoA + NAD+ <=> Glutaryl-CoA + CO2 + NADH + H+ (R01933, EC 1.2.1.-). Catalysed by dihydrolipoyl dehydrogenase: dldh; 2-oxoglutarate dehydrogenase E2 component (dihydrolipoamide succinyltransferase): 117533813, dlst; 2-oxoadipate dehydrogenase E1 component: dhtkd1 (117547873).
* Glutaryl-CoA <=> Crotonoyl-CoA. Glutaryl-CoA + Electron-transferring flavoprotein <=> Crotonoyl-CoA + Reduced electron-transferring flavoprotein + CO2 (R02488, EC 1.3.8.6). Catalysed by glutaryl-CoA dehydrogenase: 117535494, gcdha (117537269).
* L-2-Aminoadipate 6-semialdehyde <=> N6-(L-1,3-Dicarboxypropyl)-L-lysine. N6-(L-1,3-Dicarboxypropyl)-L-lysine + NAD+ + H2O <=> L-Glutamate + L-2-Aminoadipate 6-semialdehyde + NADH + H+ (R02313, EC 1.5.1.9). Catalysed by alpha-aminoadipic semialdehyde synthase: aass (117536875).
* N6-(L-1,3-Dicarboxypropyl)-L-lysine <=> L-Lysine. N6-(L-1,3-Dicarboxypropyl)-L-lysine + NADP+ + H2O <=> L-Lysine + 2-Oxoglutarate + NADPH + H+ (R00716, EC 1.5.1.8). Catalysed by alpha-aminoadipic semialdehyde synthase: aass.
* L-2-Aminoadipate <=> L-2-Aminoadipate 6-semialdehyde. L-2-Aminoadipate 6-semialdehyde + NAD+ + H2O <=> L-2-Aminoadipate + NADH + H+ (R03102, EC 1.2.1.31). Catalysed by aldehyde dehydrogenase family 7 member A1: aldh7a1.
* L-2-Aminoadipate <=> L-2-Aminoadipate 6-semialdehyde. L-2-Aminoadipate 6-semialdehyde + NADP+ + H2O <=> L-2-Aminoadipate + NADPH + H+ (R03103, EC 1.2.1.31). Catalysed by aldehyde dehydrogenase family 7 member A1: aldh7a1.
* Cephalosporin C <=> (7R)-7-(5-Carboxy-5-oxopentanoyl)aminocephalosporinate. Cephalosporin C + H2O + Oxygen <=> (7R)-7-(5-Carboxy-5-oxopentanoyl)aminocephalosporinate + Ammonia + Hydrogen peroxide (R07400, EC 1.4.3.3). Catalysed by D-amino-acid oxidase: 117561018.
* S-Adenosyl-L-methionine <=> S-Adenosylmethioninamine. S-Adenosyl-L-methionine + H+ <=> S-Adenosylmethioninamine + CO2 (R00178, EC 4.1.1.50). Catalysed by S-adenosylmethionine decarboxylase: amd1 (117538664).
* L-Arginine <=> Urea + L-Ornithine. L-Arginine + H2O <=> L-Ornithine + Urea (R00551, EC 3.5.3.1). Catalysed by arginase: arg2 (117557532).
* L-Arginine <=> L-Citrulline. 2 L-Arginine + 4 Oxygen + 3 NADPH + 3 H+ <=> 2 Nitric oxide + 2 L-Citrulline + 3 NADP+ + 4 H2O (R00557, EC 1.14.13.39). Catalysed by nitric-oxide synthase, brain: nos1 (117552032).
* Propanoyl-CoA <=> (S)-Methylmalonyl-CoA. ATP + Propanoyl-CoA + HCO3- <=> ADP + Orthophosphate + (S)-Methylmalonyl-CoA (R01859, EC 6.4.1.3). Catalysed by propionyl-CoA carboxylase alpha subunit: pcca (117550737); propionyl-CoA carboxylase beta subunit: pccb (117558772).
* Isocitrate <=> 2-Oxoglutarate. Isocitrate + NAD+ <=> 2-Oxoglutarate + CO2 + NADH + H+ (R00709, EC 1.1.1.41). Catalysed by isocitrate dehydrogenase (NAD+): idh3a (117538949), idh3g (117542100), idh3b (117561930), 117562413.
* Isocitrate <=> Oxalosuccinate. Isocitrate + NADP+ <=> Oxalosuccinate + NADPH + H+ (R01899, EC 1.1.1.42). Catalysed by isocitrate dehydrogenase: 117533017, idh1 (117549688), idh2 (117557677).
* Oxalosuccinate <=> 2-Oxoglutarate. Oxalosuccinate <=> 2-Oxoglutarate + CO2 (R00268, EC 1.1.1.42). Catalysed by isocitrate dehydrogenase: 117533017, idh1, idh2.
* (S)-Malate <=> Fumarate. (S)-Malate <=> Fumarate + H2O (R01082, EC 4.2.1.2). Catalysed by fumarate hydratase, class II: fh (117550950).
* D-Glucose 1-phosphate <=> alpha-D-Glucose 6-phosphate (R00959, EC 5.4.2.2). Catalysed by phosphoglucomutase: pgm1 (117542701), 117545455; phosphoglucomutase / phosphopentomutase: pgm2 (117543374).
* alpha-D-Glucose 6-phosphate <=> beta-D-Glucose 6-phosphate (R02739, EC 5.3.1.9). Catalysed by glucose-6-phosphate isomerase: gpib (117536488).
* beta-D-Glucose 6-phosphate <=> D-Glucono-1,5-lactone 6-phosphate. beta-D-Glucose 6-phosphate + NADP+ <=> D-Glucono-1,5-lactone 6-phosphate + NADPH + H+ (R02736, EC 1.1.1.363, 1.1.1.49). Catalysed by glucose-6-phosphate 1-dehydrogenase: 117541923, 117542006, g6pd (117543061); hexose-6-phosphate dehydrogenase: h6pd (117548085).
* D-Glucono-1,5-lactone 6-phosphate <=> 6-Phospho-D-gluconate. D-Glucono-1,5-lactone 6-phosphate + H2O <=> 6-Phospho-D-gluconate (R02035, EC 3.1.1.31). Catalysed by 6-phosphogluconolactonase: pgls (117548438); hexose-6-phosphate dehydrogenase: h6pd.
* 6-Phospho-D-gluconate <=> D-Ribulose 5-phosphate. 6-Phospho-D-gluconate + NADP+ <=> D-Ribulose 5-phosphate + CO2 + NADPH + H+ (R01528, EC 1.1.1.44). Catalysed by 6-phosphogluconate dehydrogenase: pgd (117541836).
* 6-Phospho-D-gluconate <=> D-Ribulose 5-phosphate. 6-Phospho-D-gluconate + NAD+ <=> D-Ribulose 5-phosphate + CO2 + NADH + H+ (R10221, EC 1.1.1.343). Catalysed by 6-phosphogluconate dehydrogenase: pgd.
* beta-D-Glucose 6-phosphate <=> D-Glucono-1,5-lactone 6-phosphate. beta-D-Glucose 6-phosphate + NAD+ <=> D-Glucono-1,5-lactone 6-phosphate + NADH + H+ (R10907, EC 1.1.1.363). Catalysed by glucose-6-phosphate 1-dehydrogenase: 117541923, 117542006, g6pd.
* alpha-D-Glucose 6-phosphate <=> beta-D-Fructose 6-phosphate (R02740, EC 5.3.1.9). Catalysed by glucose-6-phosphate isomerase: gpib.
* alpha-D-Glucose 6-phosphate <=> D-Fructose 6-phosphate (R13199, EC 5.3.1.9). Catalysed by glucose-6-phosphate isomerase: gpib.
* D-Glucose 1-phosphate <=> D-Glucose 6-phosphate (R08639, EC 5.4.2.2). Catalysed by phosphoglucomutase: pgm1, 117545455.
* D-Glucose 6-phosphate <=> D-Glucose. ATP + D-Glucose <=> ADP + D-Glucose 6-phosphate (R00299, EC 2.7.1.1, 2.7.1.2). Catalysed by hexokinase: 117550618, 117551423, hk1 (117551424), 117553106; glucokinase: gck (117560230).
* D-Glucono-1,5-lactone <=> D-Gluconic acid. D-Glucono-1,5-lactone + H2O <=> D-Gluconic acid (R01519, EC 3.1.1.17). Catalysed by gluconolactonase: 117557182, rgn (117557415).
* D-Gluconic acid <=> 6-Phospho-D-gluconate. ATP + D-Gluconic acid <=> ADP + 6-Phospho-D-gluconate (R01737, EC 2.7.1.12). Catalysed by gluconokinase: 117558609.
* D-Glucose 6-phosphate <=> D-Glucose. D-Glucose 6-phosphate + H2O <=> D-Glucose + Orthophosphate (R00303, EC 3.1.3.9). Catalysed by glucose-6-phosphatase: g6pc3 (117547372), g6pca.2 (117547375), g6pca.1 (117547376).
* D-Glucose 6-phosphate <=> D-Fructose 6-phosphate (R00771, EC 5.3.1.9). Catalysed by glucose-6-phosphate isomerase: gpib.
* D-Glucose 6-phosphate <=> 1D-myo-Inositol 3-phosphate (R07324, EC 5.5.1.4). Catalysed by myo-inositol-1-phosphate synthase: 117540523.
* 1D-myo-Inositol 3-phosphate <=> myo-Inositol. 1D-myo-Inositol 3-phosphate + H2O <=> myo-Inositol + Orthophosphate (R01187, EC 3.1.3.25). Catalysed by myo-inositol-1(or 4)-monophosphatase: 117544647, 117544804, 117556780, 117556781.
* Starch <=> D-Glucose 1-phosphate. Starch + Orthophosphate <=> Amylose + D-Glucose 1-phosphate (R02111, EC 2.4.1.1). Catalysed by glycogen phosphorylase: 117551783, 117553283, pygma (117562694).
* Starch <=> Maltose + Dextrin. Starch <=> Dextrin + Maltose (R02112, EC 3.2.1.1). Catalysed by alpha-amylase: 117542161.
* Maltodextrin <=> Maltose. Maltodextrin + H2O <=> Maltose (R11262, EC 3.2.1.1). Catalysed by alpha-amylase: 117542161.
* alpha,alpha-Trehalose <=> D-Glucose. alpha,alpha-Trehalose + H2O <=> 2 D-Glucose (R00010, EC 3.2.1.28). Catalysed by alpha,alpha-trehalase: treh (117550596).
* Succinate <=> Succinyl-CoA. GTP + Succinate + CoA <=> GDP + Orthophosphate + Succinyl-CoA (R00432, EC 6.2.1.4). Catalysed by succinyl-CoA synthetase alpha subunit: suclg1 (117546276); succinyl-CoA synthetase beta subunit: suclg2 (117543734).
* Succinate <=> Succinyl-CoA. ITP + Succinate + CoA <=> IDP + Orthophosphate + Succinyl-CoA (R00727, EC 6.2.1.4). Catalysed by succinyl-CoA synthetase alpha subunit: suclg1; succinyl-CoA synthetase beta subunit: suclg2.
* Succinate <=> Fumarate. Quinone + Succinate <=> Hydroquinone + Fumarate (R02164, EC 1.3.5.1). Catalysed by succinate dehydrogenase (ubiquinone) flavoprotein subunit: sdha (117540805); succinate dehydrogenase (ubiquinone) iron-sulfur subunit: 117532841, sdhb (117551188); succinate dehydrogenase (ubiquinone) cytochrome b560 subunit: sdhc (117540941); succinate dehydrogenase (ubiquinone) membrane anchor subunit: sdhdb (117562138).
* L-Threonine <=> Glycine. L-Threonine <=> Glycine + Acetaldehyde (R00751, EC 4.1.2.48). Catalysed by threonine aldolase: tha1 (117544924).
* L-Threonine <=> 2-Oxobutanoate. L-Threonine <=> 2-Oxobutanoate + Ammonia (R00996, EC 4.3.1.19). Catalysed by threonine dehydratase: 117551679; L-serine/L-threonine ammonia-lyase: 117543852, sdsl.
* Fe-coproporphyrin III <=> Coproporphyrin III. Fe-coproporphyrin III + 2 H+ <=> Coproporphyrin III + Fe2+ (R11329, EC 4.99.1.9). Catalysed by protoporphyrin/coproporphyrin ferrochelatase: fech.
* Aminofructose 6-phosphate <=> Iminoerythrose 4-phosphate. Aminofructose 6-phosphate + D-Ribose 5-phosphate <=> Iminoerythrose 4-phosphate + Sedoheptulose 7-phosphate (R06590, EC 2.2.1.1). Catalysed by transketolase: tktb.
* Cadaverine <=> 5-Aminopentanal. Cadaverine + H2O + Oxygen <=> 5-Aminopentanal + Ammonia + Hydrogen peroxide (R06740, EC 1.4.3.21). Catalysed by primary-amine oxidase: 117537690, aoc2.
* AMP <=> ADP. ADP + H2O <=> AMP + Orthophosphate (R00122, EC 3.6.1.5). Catalysed by apyrase: entpd3, entpd1.
* AMP <=> ADP. ATP + AMP <=> 2 ADP (R00127, EC 2.7.4.3). Catalysed by adenylate kinase: ak2 (117536647), ak1 (117539158), ak5 (117540844), ak4 (117542646), 117542829, 117555678, 117558539, 117563084; adenylate kinase: ak6 (117534974); adenylate/nucleoside-diphosphate kinase: ak9.
* AMP <=> IMP. AMP + H2O <=> IMP + Ammonia (R00181, EC 3.5.4.6). Catalysed by AMP deaminase: ampd1 (117532828), ampd3a (117533280), ampd2b (117542035), 117547400, 117551079, ampd3b (117554969).
* IMP <=> 1-(5'-Phosphoribosyl)-5-formamido-4-imidazolecarboxamide. IMP + H2O <=> 1-(5'-Phosphoribosyl)-5-formamido-4-imidazolecarboxamide (R01127, EC 3.5.4.10). Catalysed by phosphoribosylaminoimidazolecarboxamide formyltransferase / IMP cyclohydrolase: atic (117549230).
* IMP <=> Xanthosine 5'-phosphate. IMP + NAD+ + H2O <=> Xanthosine 5'-phosphate + NADH + H+ (R01130, EC 1.1.1.205). Catalysed by IMP dehydrogenase: impdh2 (117541762), impdh1a (117545764), 117559144.
* Xanthosine 5'-phosphate <=> Xanthine. Xanthosine 5'-phosphate + Diphosphate <=> Xanthine + 5-Phospho-alpha-D-ribose 1-diphosphate (R02142, EC 2.4.2.8). Catalysed by hypoxanthine phosphoribosyltransferase: hprt1l (117545733), hprt1 (117550731).
* Xanthosine 5'-phosphate <=> Xanthosine. Xanthosine 5'-phosphate + H2O <=> Xanthosine + Orthophosphate (R02719, EC 3.1.3.5). Catalysed by 5'-nucleotidase: nt5c1aa (117532464), nt5c2b (117561628); 5'-nucleotidase: 117550006, 117560232.
* Xanthosine <=> Xanthine. Xanthosine + Orthophosphate <=> Xanthine + alpha-D-Ribose 1-phosphate (R02297, EC 2.4.2.1). Catalysed by purine-nucleoside phosphorylase: pnp4b (117535463), pnp4a (117539443), pnp6 (117539672), pnp5a (117555527).
* AMP <=> ADP. Nucleoside triphosphate + AMP <=> NDP + ADP (R00333, EC 2.7.4.10). Catalysed by nucleoside-triphosphate--adenylate kinase: ak3 (117534114).
* L-Asparagine <=> L-Aspartate. L-Asparagine + H2O <=> L-Aspartate + Ammonia (R00485, EC 3.5.1.1). Catalysed by L-asparaginase / beta-aspartyl-peptidase: asrgl1 (117552649).
* Sulfate <=> Adenylyl sulfate. ATP + Sulfate <=> Diphosphate + Adenylyl sulfate (R00529, EC 2.7.7.4). Catalysed by 3'-phosphoadenosine 5'-phosphosulfate synthase: papss1 (117555316), 117560894.
* N-Acetylornithine <=> L-Ornithine. N-Acetylornithine + H2O <=> Acetate + L-Ornithine (R00669, EC 3.5.1.14). Catalysed by aminoacylase: 117548236.
* (S)-Lactate <=> Pyruvate. (S)-Lactate + NAD+ <=> Pyruvate + NADH + H+ (R00703, EC 1.1.1.27). Catalysed by L-lactate dehydrogenase: ldha (117545894), ldhba (117547162), ldhbb (117547891).
* Ethanol <=> Acetaldehyde. Ethanol + NADP+ <=> Acetaldehyde + NADPH + H+ (R00746, EC 1.1.1.2). Catalysed by alcohol dehydrogenase (NADP+): akr1a1b (117545957), akr1a1a (117546836).
* Ethanol <=> Acetaldehyde. Ethanol + NAD+ <=> Acetaldehyde + NADH + H+ (R00754, EC 1.1.1.1). Catalysed by S-(hydroxymethyl)glutathione dehydrogenase / alcohol dehydrogenase: 117542398, 117542399, 117542400, 117542401, 117553593.
* 5-Phosphoribosylamine <=> 5-Phospho-alpha-D-ribose 1-diphosphate. 5-Phosphoribosylamine + Diphosphate + L-Glutamate <=> L-Glutamine + 5-Phospho-alpha-D-ribose 1-diphosphate + H2O (R01072, EC 2.4.2.14). Catalysed by amidophosphoribosyltransferase: ppat (117555198).
* L-Leucine <=> 4-Methyl-2-oxopentanoate. L-Leucine + 2-Oxoglutarate <=> 4-Methyl-2-oxopentanoate + L-Glutamate (R01090, EC 2.6.1.42). Catalysed by branched-chain amino acid aminotransferase: bcat2.
* Butanoyl-CoA <=> Crotonoyl-CoA. Butanoyl-CoA + FAD <=> FADH2 + Crotonoyl-CoA (R01175, EC 1.3.3.6, 1.3.8.1, 1.3.8.7). Catalysed by acyl-CoA oxidase: acox1, acox3; butyryl-CoA dehydrogenase: acads (117541273); acyl-CoA dehydrogenase: acadm (117540826); short-chain 2-methylacyl-CoA dehydrogenase: acadsb (117543771).
* alpha-D-Glucose <=> beta-D-Glucose (R01602, EC 5.1.3.3). Catalysed by aldose 1-epimerase: galm (117561986).
* beta-D-Glucose <=> beta-D-Glucose 6-phosphate. ATP + beta-D-Glucose <=> ADP + beta-D-Glucose 6-phosphate (R01600, EC 2.7.1.1, 2.7.1.2). Catalysed by hexokinase: 117550618, 117551423, hk1, 117553106; glucokinase: gck.
* beta-D-Glucose <=> beta-D-Glucose 6-phosphate. beta-D-Glucose + ADP <=> beta-D-Glucose 6-phosphate + AMP (R09086, EC 2.7.1.147). Catalysed by ADP-dependent glucokinase: adpgk2 (117551406), adpgk (117559367).
* alpha-D-Glucose <=> alpha-D-Glucose 6-phosphate. ATP + alpha-D-Glucose <=> ADP + alpha-D-Glucose 6-phosphate (R01786, EC 2.7.1.1, 2.7.1.2). Catalysed by hexokinase: 117550618, 117551423, hk1, 117553106; glucokinase: gck.
* (S)-3-Hydroxybutanoyl-CoA <=> Acetoacetyl-CoA. (S)-3-Hydroxybutanoyl-CoA + NAD+ <=> Acetoacetyl-CoA + NADH + H+ (R01975, EC 1.1.1.35). Catalysed by 3-hydroxyacyl-CoA dehydrogenase: hadh (117555320); enoyl-CoA hydratase / 3-hydroxyacyl-CoA dehydrogenase / 3,2-trans-enoyl-CoA isomerase: ehhadh (117556838).
* 2-Hexaprenyl-3-methyl-5-hydroxy-6-methoxy-1,4-benzoquinone <=> Ubiquinone-6. 2-Hexaprenyl-3-methyl-5-hydroxy-6-methoxy-1,4-benzoquinone + S-Adenosyl-L-methionine <=> Ubiquinone-6 + S-Adenosyl-L-homocysteine (R02175, EC 2.1.1.64). Catalysed by polyprenyldihydroxybenzoate methyltransferase / 3-demethylubiquinol 3-O-methyltransferase: coq3.
* Bilirubin <=> Bilirubin beta-diglucuronide. 2 UDP-glucuronate + Bilirubin <=> 2 UDP + Bilirubin beta-diglucuronide (R02389, EC 2.4.1.17). Catalysed by glucuronosyltransferase: 117535135, 117538893, 117544090, 117549158, 117552055, 117552056, 117553541, 117555381, 117556632, ugt5g1 (117559455).
* Bilirubin beta-diglucuronide <=> D-Urobilinogen. Bilirubin beta-diglucuronide + 2 H2O + 3 Reduced acceptor <=> D-Urobilinogen + 2 D-Glucuronate + 3 Acceptor (R04979, EC 3.2.1.31). Catalysed by beta-glucuronidase: gusb (117557277).
* Bilirubin <=> Biliverdin. Bilirubin + NAD+ <=> Biliverdin + NADH + H+ (R02391, EC 1.3.1.24). Catalysed by biliverdin reductase / flavin reductase: blvrb (117555581).
* Bilirubin <=> Biliverdin. Bilirubin + NADP+ <=> Biliverdin + NADPH + H+ (R02393, EC 1.3.1.24). Catalysed by biliverdin reductase / flavin reductase: blvrb.
* Prunasin <=> Mandelonitrile. Prunasin + H2O <=> Mandelonitrile + D-Glucose (R02558, EC 3.2.1.21). Catalysed by beta-glucosidase: gba3.
* Long-chain acyl-CoA <=> Long-chain fatty acid. Long-chain acyl-CoA + H2O <=> Long-chain fatty acid + CoA (R09450, EC 3.1.2.2). Catalysed by acyl-coenzyme A thioesterase THEM4: them4 (117554035); acyl-coenzyme A thioesterase 7: acot7 (117541805).
* Long-chain acyl-CoA <=> Long-chain alcohol. Long-chain acyl-CoA + 2 NADPH + 2 H+ <=> Long-chain alcohol + 2 NADP+ + CoA (R10104, EC 1.2.1.84). Catalysed by alcohol-forming fatty acyl-CoA reductase: far1 (117553228), si:dkey-97m3.1 (117559163).
* Prunasin <=> Amygdalin. Prunasin + D-Glucose <=> Amygdalin + H2O (R02985, EC 3.2.1.21). Catalysed by beta-glucosidase: gba3.
* (S)-3-Hydroxybutanoyl-CoA <=> Crotonoyl-CoA. (S)-3-Hydroxybutanoyl-CoA <=> Crotonoyl-CoA + H2O (R03026, EC 4.2.1.17). Catalysed by enoyl-CoA hydratase: echs1 (117536796); enoyl-CoA hydratase / 3-hydroxyacyl-CoA dehydrogenase / 3,2-trans-enoyl-CoA isomerase: ehhadh; enoyl-CoA hydratase / long-chain 3-hydroxyacyl-CoA dehydrogenase: hadhab (117558842).
* (S)-2-Methylbutanoyl-CoA <=> 2-Methylbut-2-enoyl-CoA. (S)-2-Methylbutanoyl-CoA + Acceptor <=> 2-Methylbut-2-enoyl-CoA + Reduced acceptor (R03172, EC 1.3.8.1, 1.3.8.5, 1.3.8.7). Catalysed by butyryl-CoA dehydrogenase: acads; acyl-CoA dehydrogenase: acadm; short-chain 2-methylacyl-CoA dehydrogenase: acadsb.
* Links (S)-2-Methylbutanoyl-CoA and CoA. (S)-2-Methylbutanoyl-CoA + Enzyme N6-(dihydrolipoyl)lysine <=> CoA + [Dihydrolipoyllysine-residue (2-methylpropanoyl)transferase] S-(2-methylbutanoyl)dihydrolipoyllysine (R03174, EC 2.3.1.168). Catalysed by 2-oxoisovalerate dehydrogenase E2 component (dihydrolipoyl transacylase): dbt (117549095).
* Lathosterol <=> 5alpha-Cholest-8-en-3beta-ol (R03353, EC 5.3.3.5). Catalysed by cholestenol Delta-isomerase: ebp.
* Calcidiol <=> Vitamin D3. Calcidiol + [Oxidized NADPH---hemoprotein reductase] + H2O <=> Vitamin D3 + [Reduced NADPH---hemoprotein reductase] + Oxygen (R03611, EC 1.14.14.24). Catalysed by vitamin D 25-hydroxylase: cyp2r1 (117547741).
* 5-Phosphoribosylamine <=> 5'-Phosphoribosylglycinamide. ATP + 5-Phosphoribosylamine + Glycine <=> ADP + Orthophosphate + 5'-Phosphoribosylglycinamide (R04144, EC 6.3.4.13). Catalysed by phosphoribosylamine--glycine ligase / phosphoribosylglycinamide formyltransferase / phosphoribosylformylglycinamidine cyclo-ligase: gart (117562721).
* 5'-Phosphoribosylglycinamide <=> 5'-Phosphoribosyl-N-formylglycinamide. 10-Formyltetrahydrofolate + 5'-Phosphoribosylglycinamide <=> Tetrahydrofolate + 5'-Phosphoribosyl-N-formylglycinamide (R04325, EC 2.1.2.2). Catalysed by phosphoribosylamine--glycine ligase / phosphoribosylglycinamide formyltransferase / phosphoribosylformylglycinamidine cyclo-ligase: gart.
* 5'-Phosphoribosyl-N-formylglycinamide <=> 2-(Formamido)-N1-(5'-phosphoribosyl)acetamidine. ATP + 5'-Phosphoribosyl-N-formylglycinamide + L-Glutamine + H2O <=> ADP + Orthophosphate + 2-(Formamido)-N1-(5'-phosphoribosyl)acetamidine + L-Glutamate (R04463, EC 6.3.5.3). Catalysed by phosphoribosylformylglycinamidine synthase: pfas (117555076).
* 2-(Formamido)-N1-(5'-phosphoribosyl)acetamidine <=> Aminoimidazole ribotide. ATP + 2-(Formamido)-N1-(5'-phosphoribosyl)acetamidine <=> ADP + Orthophosphate + Aminoimidazole ribotide (R04208, EC 6.3.3.1). Catalysed by phosphoribosylamine--glycine ligase / phosphoribosylglycinamide formyltransferase / phosphoribosylformylglycinamidine cyclo-ligase: gart.
* 1-(5-Phospho-D-ribosyl)-5-amino-4-imidazolecarboxylate <=> Aminoimidazole ribotide. 1-(5-Phospho-D-ribosyl)-5-amino-4-imidazolecarboxylate <=> Aminoimidazole ribotide + CO2 (R04209, EC 4.1.1.21). Catalysed by phosphoribosylaminoimidazole carboxylase / phosphoribosylaminoimidazole-succinocarboxamide synthase: 117555197, paics (117555199).
* 1-(5-Phospho-D-ribosyl)-5-amino-4-imidazolecarboxylate <=> 1-(5'-Phosphoribosyl)-5-amino-4-(N-succinocarboxamide)-imidazole. ATP + 1-(5-Phospho-D-ribosyl)-5-amino-4-imidazolecarboxylate + L-Aspartate <=> ADP + Orthophosphate + 1-(5'-Phosphoribosyl)-5-amino-4-(N-succinocarboxamide)-imidazole (R04591, EC 6.3.2.6). Catalysed by phosphoribosylaminoimidazole carboxylase / phosphoribosylaminoimidazole-succinocarboxamide synthase: 117555197, paics.
* 1-(5'-Phosphoribosyl)-5-amino-4-(N-succinocarboxamide)-imidazole <=> 1-(5'-Phosphoribosyl)-5-amino-4-imidazolecarboxamide. 1-(5'-Phosphoribosyl)-5-amino-4-(N-succinocarboxamide)-imidazole <=> Fumarate + 1-(5'-Phosphoribosyl)-5-amino-4-imidazolecarboxamide (R04559, EC 4.3.2.2). Catalysed by adenylosuccinate lyase: adsl (117535519).
* 1-(5'-Phosphoribosyl)-5-amino-4-imidazolecarboxamide <=> 1-(5'-Phosphoribosyl)-5-formamido-4-imidazolecarboxamide. 10-Formyltetrahydrofolate + 1-(5'-Phosphoribosyl)-5-amino-4-imidazolecarboxamide <=> Tetrahydrofolate + 1-(5'-Phosphoribosyl)-5-formamido-4-imidazolecarboxamide (R04560, EC 2.1.2.3). Catalysed by phosphoribosylaminoimidazolecarboxamide formyltransferase / IMP cyclohydrolase: atic.
* (2S,3S)-3-Hydroxy-2-methylbutanoyl-CoA <=> 2-Methylacetoacetyl-CoA. (2S,3S)-3-Hydroxy-2-methylbutanoyl-CoA + NAD+ <=> 2-Methylacetoacetyl-CoA + NADH + H+ (R04203, EC 1.1.1.178, 1.1.1.35). Catalysed by 3-hydroxyacyl-CoA dehydrogenase: hadh; enoyl-CoA hydratase / 3-hydroxyacyl-CoA dehydrogenase / 3,2-trans-enoyl-CoA isomerase: ehhadh; 3-hydroxyacyl-CoA dehydrogenase / 3-hydroxy-2-methylbutyryl-CoA dehydrogenase: hsd17b10 (117562352).
* (2S,3S)-3-Hydroxy-2-methylbutanoyl-CoA <=> 2-Methylbut-2-enoyl-CoA. (2S,3S)-3-Hydroxy-2-methylbutanoyl-CoA <=> 2-Methylbut-2-enoyl-CoA + H2O (R04204, EC 4.2.1.17). Catalysed by enoyl-CoA hydratase: echs1; enoyl-CoA hydratase / 3-hydroxyacyl-CoA dehydrogenase / 3,2-trans-enoyl-CoA isomerase: ehhadh; enoyl-CoA hydratase / long-chain 3-hydroxyacyl-CoA dehydrogenase: hadhab.
* Lathosterol <=> 7-Dehydrocholesterol. Lathosterol + 2 Ferrocytochrome b5 + Oxygen + 2 H+ <=> 7-Dehydrocholesterol + 2 Ferricytochrome b5 + 2 H2O (R07215, EC 1.14.19.20). Catalysed by Delta7-sterol 5-desaturase: sc5d.
* alpha-D-Glucose <=> alpha-D-Glucose 6-phosphate. alpha-D-Glucose + ADP <=> alpha-D-Glucose 6-phosphate + AMP (R09085, EC 2.7.1.147). Catalysed by ADP-dependent glucokinase: adpgk2, adpgk.
* Very-long-chain (3R)-3-hydroxyacyl-CoA <=> Very-long-chain 3-oxoacyl-CoA. Very-long-chain (3R)-3-hydroxyacyl-CoA + NADP+ <=> Very-long-chain 3-oxoacyl-CoA + NADPH + H+ (R10826, EC 1.1.1.330). Catalysed by 17beta-estradiol 17-dehydrogenase / very-long-chain 3-oxoacyl-CoA reductase: hsd17b12b (117549263), hsd17b12a (117557474).
* Very-long-chain (3R)-3-hydroxyacyl-CoA <=> Very-long-chain trans-2,3-dehydroacyl-CoA. Very-long-chain (3R)-3-hydroxyacyl-CoA <=> Very-long-chain trans-2,3-dehydroacyl-CoA + H2O (R10827, EC 4.2.1.134). Catalysed by very-long-chain (3R)-3-hydroxyacyl-CoA dehydratase: 117533684, hacd3 (117538886), hacd1 (117544732), 117549647, hacd4 (117559909).
* Very-long-chain trans-2,3-dehydroacyl-CoA <=> Very-long-chain acyl-CoA. Very-long-chain acyl-CoA + NADP+ <=> Very-long-chain trans-2,3-dehydroacyl-CoA + NADPH + H+ (R10828, EC 1.3.1.93). Catalysed by very-long-chain enoyl-CoA reductase: 117543650, tecra (117548414), tecrb (117561693).
* UDP-glucose <=> D-Glucose 1-phosphate. UDP-glucose + H2O <=> UMP + D-Glucose 1-phosphate (R00287, EC 3.6.1.9). Catalysed by ectonucleotide pyrophosphatase/phosphodiesterase family member 1/3: 117553715, enpp1 (117562347).
* UDP-glucose <=> D-Glucose 1-phosphate. UTP + D-Glucose 1-phosphate <=> Diphosphate + UDP-glucose (R00289, EC 2.7.7.9). Catalysed by UTP--glucose-1-phosphate uridylyltransferase: ugp2b (117542333).
* UDP-glucose <=> Amylose. UDP-glucose + Amylose <=> UDP + Amylose (R00292, EC 2.4.1.11). Catalysed by glycogen synthase: gys1 (117544105), gys2 (117547130); glycogenin: 117539521, gyg2 (117546625), 117549923.
* D-Fructose <=> D-Fructose 6-phosphate. ATP + D-Fructose <=> ADP + D-Fructose 6-phosphate (R00760, EC 2.7.1.1). Catalysed by hexokinase: 117550618, 117551423, hk1, 117553106.
* Sucrose <=> D-Fructose. Sucrose + H2O <=> D-Fructose + D-Glucose (R00801, EC 3.2.1.20). Catalysed by maltase-glucoamylase: si (117558061); lysosomal alpha-glucosidase: si:ch73-12o23.1 (117533126), gaa (117548314); neutral alpha-glucosidase C: ganc (117542902).
* (S)-3-Methyl-2-oxopentanoic acid + Enzyme N6-(lipoyl)lysine <=> [Dihydrolipoyllysine-residue (2-methylpropanoyl)transferase] S-(2-methylbutanoyl)dihydrolipoyllysine + CO2 (R04225, EC 1.2.4.4). Catalysed by 2-oxoisovalerate dehydrogenase E1 component subunit alpha: bckdha (117550602); 2-oxoisovalerate dehydrogenase E1 component subunit beta: bckdhb (117554882).
* Episterol + 2 Ferrocytochrome b5 + Oxygen + 2 H+ <=> 5,7,24(28)-Ergostatrienol + 2 Ferricytochrome b5 + 2 H2O (R07505). Catalysed by Delta7-sterol 5-desaturase: sc5d.
* Enzyme N6-(dihydrolipoyl)lysine + NAD+ <=> Enzyme N6-(lipoyl)lysine + NADH + H+ (R07618, EC 1.8.1.4). Catalysed by dihydrolipoyl dehydrogenase: dldh.

## Other genes on the map
* pdhx (117545928): dihydrolipoamide dehydrogenase-binding protein of pyruvate dehydrogenase complex [K13997]
* bpnt2 (117548584): inositol monophosphatase 3 [K15759; EC 3.1.3.7]

The pathway described above: Biosynthesis of secondary metabolites - Gymnodraco acuticeps
KEGG pathway gacu01110

## Modules complete in this genome
* C10-C20 isoprenoid biosynthesis, non-plant eukaryotes (M00367)
* Heme biosynthesis, animals and fungi, glycine => heme (M00868)
